Phosphatidylethanolamine Biosynthesis PE(14:0/20:4(6E,8Z,11Z,14Z)-OH(5S)) (SMP0127106, PW128725)

Organism: Homo sapiens
Category: Metabolite Pathway / Metabolic

Reactions among these elements:
1. Ethanolamine + Adenosine triphosphate => O-Phosphoethanolamine + Adenosine diphosphate + Hydrogen Ion; enzyme: Choline/ethanolamine kinase (CHKA)
2. Cytidine triphosphate + O-Phosphoethanolamine => Pyrophosphate + CDP-ethanolamine; enzyme: Ethanolamine-phosphate cytidylyltransferase (PCYT2)

Proteins:
Choline/ethanolamine kinase (CHKB, Q9Y259); Ethanolamine-phosphate cytidylyltransferase (PCYT2, Q99447); PhosphatidylSerine SYnthase; Choline/EthanolaminePhosphoTransferase

Genes in the diagram:
CHKA, PTDSS1, PISD, CEPT1

Metabolites:
Adenosine diphosphate; Adenosine triphosphate; Carbon dioxide; CDP-ethanolamine; Choline; Cytidine monophosphate; Cytidine triphosphate; Ethanolamine; Hydrogen Ion; L-Serine; O-Phosphoethanolamine; Phosphatidylcholine; Pyrophosphate

Summary:
Phosphatidylethanolamines (PE) are a class of phospholipids that incorporate a phosphoric acid headgroup into a diacylglycerol backbone. They are the second most abundant phospholipid in eukaryotic cell membranes, and contrary to phosphatidylcholine, it is concentrated with phosphatidylserine in the cell membrane's inner leaflet. In Homo sapiens, there exist two phosphatidylethanolamine biosynthesis pathways. In the visualization, all enzymes that are dark green in colour are membrane-localized. The first pathway synthesizes phosphatidylethanolamine from ethanolamine via the Kennedy pathway. First, the cytosol-localized enzyme choline/ethanolamine kinase catalyzes the conversion of choline into phosphocholine. Second, choline-phosphate cytidylyltransferase, localized to the endoplasmic reticulum membrane, catalyzes the conversion of phosphocholine to CDP-choline. Last, choline/ethanolaminephosphotransferase catalyzes phosphatidylcholine biosynthesis from CDP-choline. It requires either magnesium or manganese ions as cofactors. Phosphatidylethanolamine is also synthesized from phosphatidylserine at the mitochondrial inner membrane by phosphatidylserine decarboxylase. Phosphatidylserine, itself, is synthesized using a base-exchange reaction with phosphatidylcholine. This reaction is catalyzed by phosphatidylserine synthase which is located in the endoplasmic reticulum membrane.

References:
PMID 22791820, PMID 10893425, PMID 19915674, PMID 1618328, PMID 16554811, PMID 15489334, PMID 9083101, PMID 14702039